Chloroalkane and chloroalkene degradation in Staphylococcus aureus 08BA02176
Subsystem of 1229492.3 (emmamglass/PATHGENN), a genome-scale metabolic model of Staphylococcus aureus 08BA02176. It holds 4 reactions and 8 genes.
The model file names no subsystems; reactions are grouped by the subsystem or pathway that their identifiers have in BiGG, VMH, KEGG or MetaCyc, so a group may be only a fragment of its pathway.
Identifiers like sud:ST398NM01_0181 are KEGG genes, often of other species, which seem to stand in for this genome's matching genes.

reaction | equation | compartment | EC | gene rule | PMID
rxn03598_c: Chloroacetaldehyde:NAD+ oxidoreductase | 2-Chloroethanal + H2O + NAD <-> Chloroacetic acid + NADH + 2 H+ | cytosol | 1.2.1.-, 1.2.1.3 | sud:ST398NM01_0181 or sud:ST398NM01_2164 or sar:SAR2013 | -
rxn14089_c: cis-3-Chloro-2-propene-1-ol:NAD+ oxidoreductase | cis-3-Chloro-2-propene-1-ol + NAD <-> NADH + H+ + cis-3-Chloroallyl aldehyde | cytosol | 1.1.1.1 | sau:SA0143 or sud:ST398NM01_0686 or bals:HWV54_06770 or reh:H16_B1699 | -
rxn06890_c: rxn06890 | cis-3-Chloroallyl aldehyde + H2O -> cis-3-Chloroacrylic acid + 3 H+ | cytosol | 1.2.1.3 | sud:ST398NM01_0181 or sud:ST398NM01_2164 or sar:SAR2013 | -
rxn06926_c: Reduced Ferredoxin:Acetylene Oxidoreductase (Atp-Hydrolysing) | Ethyne + H2O + ATP + H+ + Reducedferredoxin <-> Ethylene + ADP + Phosphate + Oxidizedferredoxin | cytosol | 1.18.6.1 | mfs:MFS40622_1279 | -